# Biosynthesis of nucleotide sugars - Anopheles maculipalpis
KEGG pathway amap01250
Organism: Anopheles maculipalpis (Eukaryotes > Animals > Insects > Diptera)
Genes are placed on KEGG's reference pathway by orthology. The organism may not use every step.
Only part of this genome's gene assignments is listed here.
Class: Pathway map

UDP-GlcNAc biosynthesis, eukaryotes, Fru-6P => UDP-GlcNAc (module M00892, complete in this genome)
(1) D-Fructose 6-phosphate => D-Glucosamine 6-phosphate. L-Glutamine + D-Fructose 6-phosphate <=> L-Glutamate + D-Glucosamine 6-phosphate (R00768, EC 2.6.1.16). Catalysed by glutamine---fructose-6-phosphate transaminase (isomerizing): 126555985.
(2) D-Glucosamine 6-phosphate => N-Acetyl-D-glucosamine 6-phosphate. Acetyl-CoA + D-Glucosamine 6-phosphate <=> CoA + N-Acetyl-D-glucosamine 6-phosphate (R02058, EC 2.3.1.4). Catalysed by glucosamine-phosphate N-acetyltransferase: Gnpnat (126560604).
(3) N-Acetyl-D-glucosamine 6-phosphate <=> N-Acetyl-alpha-D-glucosamine 1-phosphate (R08193, EC 5.4.2.3). Catalysed by phosphoacetylglucosamine mutase: nst (126561972).
(4) N-Acetyl-alpha-D-glucosamine 1-phosphate => UDP-N-acetyl-alpha-D-glucosamine. UTP + N-Acetyl-alpha-D-glucosamine 1-phosphate <=> Diphosphate + UDP-N-acetyl-alpha-D-glucosamine (R00416, EC 2.7.7.23). Catalysed by UDP-N-acetylglucosamine/UDP-N-acetylgalactosamine diphosphorylase: mmy (126564606).

UDP-Glc biosynthesis, Glc => UDP-Glc (module M00549, complete in this genome)
(1) alpha-D-Glucose => alpha-D-Glucose 6-phosphate. ATP + alpha-D-Glucose <=> ADP + alpha-D-Glucose 6-phosphate (R01786, EC 2.7.1.1). Catalysed by hexokinase: Hex-A (126568173).
(2) alpha-D-Glucose 6-phosphate => D-Glucose 1-phosphate. D-Glucose 1-phosphate <=> alpha-D-Glucose 6-phosphate (R00959, EC 5.4.2.2). Catalysed by phosphoglucomutase: Pgm1 (126561953).
(3) D-Glucose 1-phosphate => UDP-glucose. UTP + D-Glucose 1-phosphate <=> Diphosphate + UDP-glucose (R00289, EC 2.7.7.9). Catalysed by UTP--glucose-1-phosphate uridylyltransferase: UGP (126557651).

GDP-Man biosynthesis, Man => GDP-Man (module M01015, complete in this genome)
(1) D-Mannose => D-Mannose 6-phosphate. ATP + D-Mannose <=> ADP + D-Mannose 6-phosphate (R01326, EC 2.7.1.1). Catalysed by hexokinase: Hex-A.
(2) D-Mannose 6-phosphate <=> D-Mannose 1-phosphate (R01818, EC 5.4.2.8). Catalysed by phosphomannomutase: Pmm2 (126559928).
(3) D-Mannose 1-phosphate => GDP-mannose. GTP + D-Mannose 1-phosphate <=> Diphosphate + GDP-mannose (R00885, EC 2.7.7.13). Catalysed by mannose-1-phosphate guanylyltransferase: Gmppb (126558365), Gmppa (126568225).

UDP-Gal biosynthesis, Gal => UDP-Gal (module M00554, complete in this genome)
(1) alpha-D-Galactose => alpha-D-Galactose 1-phosphate. ATP + alpha-D-Galactose <=> ADP + alpha-D-Galactose 1-phosphate (R01092, EC 2.7.1.6). Catalysed by galactokinase: 126558185.
(2) alpha-D-Galactose 1-phosphate => UDP-alpha-D-galactose. UDP-glucose + alpha-D-Galactose 1-phosphate <=> D-Glucose 1-phosphate + UDP-alpha-D-galactose (R00955, EC 2.7.7.12). Catalysed by UDPglucose--hexose-1-phosphate uridylyltransferase: Galt (126558440).

GDP-L-Fuc biosynthesis, GDP-Man => GDP-L-Fuc (module M01016, complete in this genome)
(1) GDP-mannose => GDP-4-dehydro-6-deoxy-D-mannose. GDP-mannose <=> GDP-4-dehydro-6-deoxy-D-mannose + H2O (R00888, EC 4.2.1.47). Catalysed by GDPmannose 4,6-dehydratase: Gmd (126562494).
(2) GDP-4-dehydro-6-deoxy-D-mannose => GDP-L-fucose. GDP-L-fucose + NADP+ <=> GDP-4-dehydro-6-deoxy-D-mannose + NADPH + H+ (R05692, EC 1.1.1.271). Catalysed by GDP-L-fucose synthase: Gmer (126565046).

CMP-Neu5Ac/Neu5Gc biosynthesis, animals, UDP-GlcNAc => CMP-Neu5Ac => CMP-Neu5Gc (module M00955, partly present)
(1) UDP-N-acetyl-alpha-D-glucosamine => N-Acetyl-D-mannosamine. Reaction R00414.
(2) N-Acetyl-D-mannosamine => N-Acetyl-D-mannosamine 6-phosphate. Reaction R02705.
(3) N-Acetyl-D-mannosamine 6-phosphate => N-Acetylneuraminate 9-phosphate. N-Acetylneuraminate 9-phosphate + Orthophosphate <=> N-Acetyl-D-mannosamine 6-phosphate + Phosphoenolpyruvate + H2O (R04435, EC 2.5.1.56, 2.5.1.57). Catalysed by sialic acid synthase: NANS (126558334).
(4) N-Acetylneuraminate 9-phosphate => N-Acetylneuraminate. N-Acetylneuraminate 9-phosphate + H2O <=> N-Acetylneuraminate + Orthophosphate (R01805, EC 3.1.3.29). Catalysed by N-acylneuraminate-9-phosphatase: 126558561.
(5) N-Acetylneuraminate <=> CMP-N-acetylneuraminate. CTP + N-Acetylneuraminate <=> Diphosphate + CMP-N-acetylneuraminate (R01117, EC 2.7.7.43). Catalysed by N-acylneuraminate/3-deoxy-D-glycero-D-galacto-nononate cytidylyltransferase: Csas (126558883).
(6) CMP-N-acetylneuraminate <=> CMP-N-glycoloylneuraminate. Reaction R01115.

UDP-Xyl/L-Ara biosynthesis, UDP-Glc => UDP-Xyl => UDP-L-Ala (module M00997, partly present)
(1) UDP-glucose => UDP-glucuronate. UDP-glucose + H2O + 2 NAD+ <=> UDP-glucuronate + 2 NADH + 2 H+ (R00286, EC 1.1.1.22). Catalysed by UDPglucose 6-dehydrogenase: sgl (126561961).
(2) UDP-glucuronate => UDP-D-xylose. UDP-glucuronate <=> UDP-D-xylose + CO2 (R01384, EC 4.1.1.35). Catalysed by UDP-glucuronate decarboxylase: Uxs (126557763).
(3) UDP-D-xylose <=> UDP-L-arabinose. Reaction R01473.

Further reactions
D-Fructose 6-phosphate <=> D-Mannose 6-phosphate. D-Mannose 6-phosphate <=> D-Fructose 6-phosphate (R00772, EC 5.3.1.8). Catalysed by mannose-6-phosphate isomerase: Mpi (126558277).
N-Acetyl-alpha-D-galactosamine 1-phosphate => UDP-N-acetyl-D-galactosamine. UTP + N-Acetyl-alpha-D-galactosamine 1-phosphate <=> Diphosphate + UDP-N-acetyl-D-galactosamine (R10183, EC 2.7.7.83). Catalysed by UDP-N-acetylglucosamine/UDP-N-acetylgalactosamine diphosphorylase: mmy.
D-Mannose 6-phosphate => 3-Deoxy-D-glycero-D-galacto-non-2-ulopyranosonate 9-phosphate. Phosphoenolpyruvate + D-Mannose 6-phosphate + H2O <=> 3-Deoxy-D-glycero-D-galacto-non-2-ulopyranosonate 9-phosphate + Orthophosphate (R11439, EC 2.5.1.132). Catalysed by sialic acid synthase: NANS.
3-Deoxy-D-glycero-D-galacto-non-2-ulopyranosonate => CMP-3-deoxy-D-glycero-D-galacto-non-2-ulopyranosonate. CTP + 3-Deoxy-D-glycero-D-galacto-non-2-ulopyranosonate <=> Diphosphate + CMP-3-deoxy-D-glycero-D-galacto-non-2-ulopyranosonate (R11441, EC 2.7.7.92). Catalysed by N-acylneuraminate/3-deoxy-D-glycero-D-galacto-nononate cytidylyltransferase: Csas.
myo-Inositol => D-Glucuronate. myo-Inositol + Oxygen <=> D-Glucuronate + H2O (R01184, EC 1.13.99.1). Catalysed by inositol oxygenase: 126558687.
N-Acetyl-D-glucosamine => N-Acetyl-D-glucosamine 6-phosphate. ATP + N-Acetyl-D-glucosamine <=> ADP + N-Acetyl-D-glucosamine 6-phosphate (R01201, EC 2.7.1.59). Catalysed by N-acetylglucosamine kinase: 126558774.
UDP-glucose <=> UDP-alpha-D-galactose (R00291, EC 5.1.3.2). Catalysed by UDP-glucose 4-epimerase: 126564924, Gale (126568319).
alpha-D-Glucose 6-phosphate <=> D-Fructose 6-phosphate (R13199, EC 5.3.1.9). Catalysed by glucose-6-phosphate isomerase: Pgi (126568079).
D-Fructose => D-Fructose 6-phosphate. ATP + D-Fructose <=> ADP + D-Fructose 6-phosphate (R00760, EC 2.7.1.1). Catalysed by hexokinase: Hex-A.
D-Glucosamine => D-Glucosamine 6-phosphate. ATP + D-Glucosamine <=> ADP + D-Glucosamine 6-phosphate (R01961, EC 2.7.1.1). Catalysed by hexokinase: Hex-A.
N-Acetyl-D-galactosamine => N-Acetyl-alpha-D-galactosamine 1-phosphate. N-Acetyl-D-galactosamine + ATP <=> N-Acetyl-alpha-D-galactosamine 1-phosphate + ADP (R08967, EC 2.7.1.157). Catalysed by N-acetylgalactosamine kinase: 126560793, 126560794.

Modules complete in this genome
UDP-Glc biosynthesis, Glc => UDP-Glc (M00549)
UDP-Gal biosynthesis, Gal => UDP-Gal (M00554)
UDP-GlcNAc biosynthesis, eukaryotes, Fru-6P => UDP-GlcNAc (M00892)
GDP-L-Fuc biosynthesis, GDP-Man => GDP-L-Fuc (M01016)
UDP-GlcNAc biosynthesis, GlcNAc => UDP-GlcNAc (M01003)
GDP-Man biosynthesis, Man => GDP-Man (M01015)
GDP-Man biosynthesis, Fru-6P => GDP-Man (M01000)
